Arginine and proline metabolism in Latilactobacillus sakei
Subsystem of Lactobacillus sakei strain RI-499 (Tjmoutinho/Lactobacillus), a genome-scale metabolic model of Latilactobacillus sakei. It holds 7 reactions and 4 genes.
The model file names no subsystems; reactions are grouped by the subsystem or pathway that their identifiers have in BiGG, VMH, KEGG or MetaCyc, so a group may be only a fragment of its pathway.

1. L-glutamate 5-semialdehyde dehydratase (spontaneous)
   L-Glutamate5-semialdehyde → H2O + H+ + 1-Pyrroline-5-carboxylate  (cytosol)

2. L-Proline:NADP+ 5-oxidoreductase, EC 1.5.1.2
   NADP + L-Proline ⇌ NADPH + 2 H+ + 1-Pyrroline-5-carboxylate  (cytosol)
   Genes: 1599__SBML_DOT@SBML_DOT__peg_._864

3. L-Proline:NAD+ 5-oxidoreductase, EC 1.5.1.2
   NAD + L-Proline ⇌ NADH + 2 H+ + 1-Pyrroline-5-carboxylate  (cytosol)
   Genes: 1599__SBML_DOT@SBML_DOT__peg_._864

4. L-Arginine iminohydrolase, EC 3.5.3.6
   H2O + L-Arginine → NH3 + Citrulline  (cytosol)
   Genes: 1599__SBML_DOT@SBML_DOT__peg_._237 or 1599__SBML_DOT@SBML_DOT__peg_._237

5. 4-Guanidinobutanoate amidinohydrolase, EC 3.5.3.7
   H2O + 4-Guanidinobutanoate ⇌ Urea + GABA  (cytosol)
   Genes: 1599__SBML_DOT@SBML_DOT__peg_._1424

6. N2-succinyl-L-arginine iminohydrolase (decarboxylating), EC 2.6.1.69, 3.5.3.23
   2 H2O + 2 H+ + N2-Succinyl-L-arginine → CO2 + 2 NH3 + N2-Succinyl-L-ornithine  (cytosol)
   Genes: 1599__SBML_DOT@SBML_DOT__peg_._237

7. Carbamoyl-phosphate:L-ornithine carbamoyltransferase, EC 2.1.3.3
   Ornithine + Carbamoylphosphate → Phosphate + H+ + Citrulline  (cytosol)
   Genes: 1599__SBML_DOT@SBML_DOT__peg_._236

Genes: 1599__SBML_DOT@SBML_DOT__peg_._237, 1599__SBML_DOT@SBML_DOT__peg_._1424, 1599__SBML_DOT@SBML_DOT__peg_._864, 1599__SBML_DOT@SBML_DOT__peg_._236